A KEGG organism pathway
Organism: Bacillus subtilis subsp. spizizenii W23 (Prokaryotes > Bacteria > Bacilli > Bacillus)
Genes are placed on KEGG's reference pathway by orthology. The organism may not use every step.

Reaction sequence 1
1) Chorismate <=> Isochorismate (R01717, EC 5.4.4.2). Catalysed by isochorismate synthase: dhbC (BSUW23_15555); menaquinone-specific isochorismate synthase: menF (BSUW23_14965).
2) Isochorismate => 2-Succinyl-5-enolpyruvyl-6-hydroxy-3-cyclohexene-1-carboxylate. Isochorismate + 2-Oxoglutarate <=> 2-Succinyl-5-enolpyruvyl-6-hydroxy-3-cyclohexene-1-carboxylate + CO2 (R08165, EC 2.2.1.9). Catalysed by 2-succinyl-5-enolpyruvyl-6-hydroxy-3-cyclohexene-1-carboxylate synthase: menD (BSUW23_14960).
3) 2-Succinyl-5-enolpyruvyl-6-hydroxy-3-cyclohexene-1-carboxylate => (1R,6R)-6-Hydroxy-2-succinylcyclohexa-2,4-diene-1-carboxylate. 2-Succinyl-5-enolpyruvyl-6-hydroxy-3-cyclohexene-1-carboxylate <=> (1R,6R)-6-Hydroxy-2-succinylcyclohexa-2,4-diene-1-carboxylate + Pyruvate (R08166, EC 4.2.99.20). Catalysed by 2-succinyl-6-hydroxy-2,4-cyclohexadiene-1-carboxylate synthase: ytxM (BSUW23_14955).
4) (1R,6R)-6-Hydroxy-2-succinylcyclohexa-2,4-diene-1-carboxylate => 2-Succinylbenzoate. 2-Succinylbenzoate + H2O <=> (1R,6R)-6-Hydroxy-2-succinylcyclohexa-2,4-diene-1-carboxylate (R04031, EC 4.2.1.113). Catalysed by o-succinylbenzoate synthase: menC (BSUW23_14940).
5) 2-Succinylbenzoate => 2-Succinylbenzoyl-CoA. ATP + 2-Succinylbenzoate + CoA <=> AMP + Diphosphate + 2-Succinylbenzoyl-CoA (R04030, EC 6.2.1.26). Catalysed by o-succinylbenzoate---CoA ligase: menE (BSUW23_14945).
6) 2-Succinylbenzoyl-CoA <=> 1,4-Dihydroxy-2-naphthoyl-CoA. 2-Succinylbenzoyl-CoA <=> 1,4-Dihydroxy-2-naphthoyl-CoA + H2O (R07263, EC 4.1.3.36). Catalysed by naphthoate synthase: menB (BSUW23_14950).
7) 1,4-Dihydroxy-2-naphthoyl-CoA => 1,4-Dihydroxy-2-naphthoate. 1,4-Dihydroxy-2-naphthoyl-CoA + H2O <=> 1,4-Dihydroxy-2-naphthoate + CoA (R07262, EC 3.1.2.28). Catalysed by 1,4-dihydroxy-2-naphthoyl-CoA hydrolase: yuxO (BSUW23_15400).
8) 1,4-Dihydroxy-2-naphthoate + all-trans-Polyprenyl diphosphate => Demethylmenaquinol. all-trans-Polyprenyl diphosphate + 1,4-Dihydroxy-2-naphthoate <=> Demethylmenaquinol + Diphosphate + CO2 (R10757, EC 2.5.1.74). Catalysed by 1,4-dihydroxy-2-naphthoate polyprenyltransferase: menA (BSUW23_19075).
9) Demethylmenaquinol => Menaquinol. Demethylmenaquinol + S-Adenosyl-L-methionine <=> Menaquinol + S-Adenosyl-L-homocysteine (R09736, EC 2.1.1.163). Catalysed by demethylmenaquinone methyltransferase / 2-methoxy-6-polyprenyl-1,4-benzoquinol methylase: menH (BSUW23_11160).

Further reactions
- 2-Methoxy-6-all-trans-polyprenyl-1,4-benzoquinol => 5-Methoxy-2-methyl-3-(all-trans-polyprenyl)benzene-1,4-diol. S-Adenosyl-L-methionine + 2-Methoxy-6-all-trans-polyprenyl-1,4-benzoquinol <=> S-Adenosyl-L-homocysteine + 5-Methoxy-2-methyl-3-(all-trans-polyprenyl)benzene-1,4-diol (R09737, EC 2.1.1.201). Catalysed by demethylmenaquinone methyltransferase / 2-methoxy-6-polyprenyl-1,4-benzoquinol methylase: menH.
- 4-Hydroxy-3-polyprenylbenzoate => 2-Polyprenylphenol. 2-Polyprenylphenol + CO2 <=> 4-Hydroxy-3-polyprenylbenzoate (R04985, EC 4.1.1.98). Catalysed by flavin prenyltransferase: ubiX (BSUW23_01870).
- Phylloquinone => Phylloquinol. Phylloquinone + NADH + H+ <=> Phylloquinol + NAD+ (R03816, EC 1.6.5.2). Catalysed by NAD(P)H dehydrogenase (quinone): yhcB (BSUW23_04555).
- Menaquinone => Menaquinol. Menaquinone + H+ + NADH <=> Menaquinol + NAD+ (R02964, EC 1.6.5.2). Catalysed by NAD(P)H dehydrogenase (quinone): yhcB.
- 2-Polyprenyl-6-methoxy-1,4-benzoquinone + S-Adenosyl-L-methionine <=> 2-Polyprenyl-3-methyl-6-methoxy-1,4-benzoquinone + S-Adenosyl-L-homocysteine (R08774). Catalysed by demethylmenaquinone methyltransferase / 2-methoxy-6-polyprenyl-1,4-benzoquinol methylase: menH.

This pathway is Ubiquinone and other terpenoid-quinone biosynthesis - Bacillus subtilis subsp. spizizenii W23.
KEGG pathway bss00130
Class: Metabolism > Metabolism of cofactors and vitamins

Modules complete in this genome
- Menaquinone biosynthesis, chorismate (+ polyprenyl-PP) => menaquinol (M00116)
